(5Z)-dodecenoate biosynthesis I in an organism or community that the file does not name
Subsystem of 376_genome (pavan-kumar-s/community_modelling), a genome-scale metabolic model of an organism or community that the file does not name. It holds 57 reactions and 7 genes.

1. Dodecanoyl-[acyl-carrier protein]:malonyl-CoA C-acyltransferase(decarboxylating, oxoacyl- and enoyl-reducing) (rxn05324_c0), EC 2.3.1.86
   H+ + NADH + (2E)-Dodecenoyl-[acp] => NAD + Dodecanoyl-ACP  (cytosol)
   Genes: NODE_8_175682_177280

2. dodecanoyl-[acyl-carrier-protein]:malonyl-[acyl-carrier-protein] C-acyltransferase (decarboxylating) (rxn05345_c0), EC 2.3.1.86
   H+ + Dodecanoyl-ACP + Malonyl-acyl-carrierprotein- => CO2 + 3-oxotetradecanoyl-acp + ACP  (cytosol)
   Genes: NODE_8_175682_177280 or NODE_1_840636_839386 or NODE_10_102684_103895 or NODE_12_46972_45974 or NODE_4_289058_290056

3. (3R)-3-Hydroxytetradecanoyl-[acyl-carrier-protein]:NADP+ oxidoreductase (rxn05342_c0), EC 2.3.1.86
   NADP + HMA <=> H+ + NADPH + 3-oxotetradecanoyl-acp  (cytosol)
   Genes: NODE_8_175682_177280 or NODE_1_1380870_1381604

4. (3R)-3-Hydroxybutanoyl-[acyl-carrier-protein] hydro-lyase (rxn05329_c0), EC 4.2.1.59, 4.2.1.58, 4.2.1.60, 4.2.1.61
   (R)-3-Hydroxybutanoyl-[acyl-carrier protein] => H2O + But-2-enoyl-[acyl-carrier protein]  (cytosol)
   Genes: NODE_2_903050_904432

5. Butyryl-[acyl-carrier protein]:malonyl-CoA C-acyltransferase(decarboxylating, oxoacyl- and enoyl-reducing) (rxn05322_c0), EC 2.3.1.86
   H+ + NADH + But-2-enoyl-[acyl-carrier protein] => NAD + Butyryl-ACP  (cytosol)
   Genes: NODE_8_175682_177280

6. butyryl-[acyl-carrier protein]:malonyl-[acyl-carrier-protein] C-acyltransferase (decarboxylating) (rxn05346_c0), EC 2.3.1.86
   H+ + Butyryl-ACP + Malonyl-acyl-carrierprotein- => CO2 + 3-Oxohexanoyl-[acp] + ACP  (cytosol)
   Genes: NODE_8_175682_177280 or NODE_1_840636_839386 or NODE_10_102684_103895 or NODE_12_46972_45974 or NODE_4_289058_290056

7. (3R)-3-Hydroxyhexanoyl-[acyl-carrier-protein]:NADP+ oxidoreductase (rxn05337_c0), EC 2.3.1.86
   NADP + D-3-Hydroxyhexanoyl-[acp] <=> H+ + NADPH + 3-Oxohexanoyl-[acp]  (cytosol)
   Genes: NODE_8_175682_177280 or NODE_1_1380870_1381604

8. 3-hydroxyacyl-[acyl-carrier-protein] dehydratase (n-C4:0) (rxn07981_c0), EC 4.2.1.59, 4.2.1.58, 4.2.1.60, 4.2.1.61
   (R)-3-Hydroxyacyl-[acyl-carrier protein] <=> H2O + But-2-enoyl-[acyl-carrier protein]  (cytosol)
   Genes: NODE_2_903050_904432

9. (3R)-3-Hydroxybutanoyl-[acyl-carrier-protein] hydro-lyase (rxn05330_c0), EC 4.2.1.59, 4.2.1.58, 4.2.1.60, 4.2.1.61
   D-3-Hydroxyhexanoyl-[acp] <=> H2O + (2E)-Hexenoyl-[acp]  (cytosol)
   Genes: NODE_8_175682_177280 or NODE_2_903050_904432

10. Hexanoyl-[acyl-carrier protein]:malonyl-CoA C-acyltransferase(decarboxylating, oxoacyl- and enoyl-reducing) (rxn05326_c0), EC 2.3.1.86
   H+ + NADH + (2E)-Hexenoyl-[acp] => NAD + Hexanoyl-ACP  (cytosol)
   Genes: NODE_8_175682_177280

11. hexanoyl-[acyl-carrier protein]:malonyl-[acyl-carrier-protein] C-acyltransferase (decarboxylating) (rxn05350_c0), EC 2.3.1.86
   H+ + Hexanoyl-ACP + Malonyl-acyl-carrierprotein- => CO2 + 3-oxooctanoyl-acp + ACP  (cytosol)
   Genes: NODE_8_175682_177280 or NODE_1_840636_839386 or NODE_10_102684_103895 or NODE_12_46972_45974 or NODE_4_289058_290056

12. (3R)-3-Hydroxyoctanoyl-[acyl-carrier-protein]:NADP+ oxidoreductase (rxn05341_c0), EC 2.3.1.86
   NADP + (R)-3-Hydroxyoctanoyl-[acyl-carrier protein] <=> H+ + NADPH + 3-oxooctanoyl-acp  (cytosol)
   Genes: NODE_8_175682_177280 or NODE_1_1380870_1381604

13. (3R)-3-Hydroxypalmitoyl-[acyl-carrier-protein] hydro-lyase (rxn05332_c0), EC 4.2.1.59, 4.2.1.58, 4.2.1.60, 4.2.1.61
   R-3-hydroxypalmitoyl-acyl-carrierprotein- <=> H2O + (2E)-Hexadecenoyl-[acp]  (cytosol)
   Genes: NODE_8_175682_177280 or NODE_2_903050_904432

14. Hexadecanoyl-[acyl-carrier protein]:malonyl-CoA C-acyltransferase(decarboxylating, oxoacyl- and enoyl-reducing) (rxn05328_c0), EC 2.3.1.86
   H+ + NADH + (2E)-Hexadecenoyl-[acp] => NAD + hexadecanoyl-acp  (cytosol)
   Genes: NODE_8_175682_177280

15. trans hexadecenoyl-[acp] reductase (rxn08392_c0), EC 1.3.1.9
   H+ + NADH + (2E)-Hexadecenoyl-[acp] => NAD + Palmitoyl-ACP  (cytosol)

16. 3-oxoacyl-[acyl-carrier-protein] synthase (n-C18:0) (rxn08001_c0), EC 2.3.1.179, 2.3.1.41
   H+ + Malonyl-acyl-carrierprotein- + Palmitoyl-ACP => CO2 + ACP + 3-Oxooctadecanoyl-[acyl-carrier protein]  (cytosol)
   Genes: NODE_1_840636_839386 or NODE_10_102684_103895

17. 3-oxoacyl-[acyl-carrier-protein] reductase (n-C18:0) (rxn07992_c0), EC 1.1.1.100
   H+ + NADPH + 3-Oxooctadecanoyl-[acyl-carrier protein] <=> NADP + R-3-Hydroxyoctadecanoyl-acyl-carrierprotein-  (cytosol)
   Genes: NODE_1_1380870_1381604

18. 3-hydroxyacyl-[acyl-carrier-protein] dehydratase (n-C18:0) (rxn07979_c0), EC 4.2.1.59, 4.2.1.58, 4.2.1.60, 4.2.1.61
   R-3-Hydroxyoctadecanoyl-acyl-carrierprotein- => H2O + trans-octadec-2-enoyl-[acyl-carrier protein]  (cytosol)
   Genes: NODE_2_903050_904432

19. (3R)-3-Hydroxybutanoyl-[acyl-carrier-protein] hydro-lyase (rxn05334_c0), EC 4.2.1.59, 4.2.1.58, 4.2.1.60, 4.2.1.61
   (R)-3-Hydroxyoctanoyl-[acyl-carrier protein] => H2O + (2E)-Octenoyl-[acp]  (cytosol)
   Genes: NODE_8_175682_177280 or NODE_2_903050_904432

20. Octanoyl-[acyl-carrier protein]:malonyl-CoA C-acyltransferase(decarboxylating, oxoacyl- and enoyl-reducing) (rxn05325_c0), EC 2.3.1.86
   H+ + NADH + (2E)-Octenoyl-[acp] => NAD + Octanoyl-ACP  (cytosol)
   Genes: NODE_8_175682_177280

21. Octanoyl-[acyl-carrier protein]:malonyl-[acyl-carrier-protein] C-acyltransferase (decarboxylating) (rxn05343_c0), EC 2.3.1.86
   H+ + Octanoyl-ACP + Malonyl-acyl-carrierprotein- => CO2 + 3-oxodecanoyl-acp + ACP  (cytosol)
   Genes: NODE_8_175682_177280 or NODE_1_840636_839386 or NODE_10_102684_103895 or NODE_12_46972_45974 or NODE_4_289058_290056

22. (3R)-3-Hydroxydecanoyl-[acyl-carrier-protein]:NADP+ oxidoreductase (rxn05338_c0), EC 2.3.1.86
   H+ + NADPH + 3-oxodecanoyl-acp => NADP + (R)-3-Hydroxydecanoyl-[acyl-carrier protein]  (cytosol)
   Genes: NODE_8_175682_177280 or NODE_1_1380870_1381604

23. (3R)-3-Hydroxybutanoyl-[acyl-carrier-protein] hydro-lyase (rxn05333_c0), EC 4.2.1.59, 4.2.1.58, 4.2.1.60, 4.2.1.61
   (R)-3-Hydroxydecanoyl-[acyl-carrier protein] <=> H2O + (2E)-Decenoyl-[acp]  (cytosol)
   Genes: NODE_8_175682_177280 or NODE_2_903050_904432

24. Decanoyl-[acyl-carrier protein]:malonyl-CoA C-acyltransferase(decarboxylating, oxoacyl- and enoyl-reducing) (rxn05327_c0), EC 2.3.1.86
   H+ + NADH + (2E)-Decenoyl-[acp] => NAD + Decanoyl-ACP  (cytosol)
   Genes: NODE_8_175682_177280

25. Decanoyl-[acyl-carrier protein]:malonyl-[acyl-carrier-protein] C-acyltransferase (decarboxylating) (rxn05348_c0), EC 2.3.1.86
   H+ + Decanoyl-ACP + Malonyl-acyl-carrierprotein- => CO2 + 3-oxododecanoyl-acp + ACP  (cytosol)
   Genes: NODE_8_175682_177280 or NODE_1_840636_839386 or NODE_10_102684_103895 or NODE_12_46972_45974 or NODE_4_289058_290056

26. (3R)-3-Hydroxydodecanoyl-[acyl-carrier-protein]:NADP+ oxidoreductase (rxn05340_c0), EC 2.3.1.86
   NADP + D-3-Hydroxydodecanoyl-[acp] <=> H+ + NADPH + 3-oxododecanoyl-acp  (cytosol)
   Genes: NODE_8_175682_177280 or NODE_1_1380870_1381604

27. (3R)-3-Hydroxypalmitoyl-[acyl-carrier-protein] hydro-lyase (rxn05335_c0), EC 4.2.1.59, 4.2.1.58, 4.2.1.60, 4.2.1.61
   HMA <=> H2O + (2E)-Tetradecenoyl-[acp]  (cytosol)
   Genes: NODE_8_175682_177280 or NODE_2_903050_904432

28. Tetradecanoyl-[acyl-carrier protein]:malonyl-CoA C-acyltransferase(decarboxylating, oxoacyl- and enoyl-reducing) (rxn05323_c0), EC 2.3.1.86
   H+ + NADH + (2E)-Tetradecenoyl-[acp] => NAD + Myristoyl-ACP  (cytosol)
   Genes: NODE_8_175682_177280

29. Tetradecanoyl-[acyl-carrier protein]:malonyl-[acyl-carrier-protein] C-acyltransferase (decarboxylating) (rxn05344_c0), EC 2.3.1.86
   H+ + Myristoyl-ACP + Malonyl-acyl-carrierprotein- => CO2 + 3-oxohexadecanoyl-acp + ACP  (cytosol)
   Genes: NODE_8_175682_177280 or NODE_1_840636_839386 or NODE_10_102684_103895 or NODE_12_46972_45974 or NODE_4_289058_290056

30. (3R)-3-Hydroxypalmitoyl-[acyl-carrier-protein]:NADP+ oxidoreductase (rxn05336_c0), EC 2.3.1.86
   NADP + R-3-hydroxypalmitoyl-acyl-carrierprotein- <=> H+ + NADPH + 3-oxohexadecanoyl-acp  (cytosol)
   Genes: NODE_8_175682_177280 or NODE_1_1380870_1381604

31. (3R)-3-Hydroxybutanoyl-[acyl-carrier protein]:NADP+ oxidoreductase (rxn05339_c0), EC 2.3.1.86
   NADP + (R)-3-Hydroxybutanoyl-[acyl-carrier protein] <=> H+ + NADPH + Acetoacetyl-ACP  (cytosol)
   Genes: NODE_8_175682_177280 or NODE_1_1380870_1381604

32. acyl-[acyl-carrier-protein]:NAD+ oxidoreductase (rxn05994_c0), EC 1.3.1.9
   H+ + NADH + trans-2,3-Dehydroacyl-[acyl-carrier protein] => NAD + Acyl-[acyl-carrier protein]  (cytosol)

33. (3R)-3-Hydroxypalmitoyl-[acyl-carrier protein] hydro-lyase (rxn06698_c0), EC 4.2.1.59, 4.2.1.58, 4.2.1.60, 4.2.1.61
   R-3-hydroxypalmitoyl-acyl-carrierprotein- <=> H2O + 2-Hexadecenoyl-[acyl-carrier protein]  (cytosol)
   Genes: NODE_2_903050_904432

34. rxn07579 (rxn07579_c0), EC 1.3.1.9
   H+ + NADH + (2E)-Octadecenoyl-[acp] => NAD + Stearoyl-[acyl-carrier protein]  (cytosol)

35. 3-oxoacyl-[acyl-carrier-protein] synthase (n-C12:1) (rxn07997_c0), EC 2.3.1.179, 2.3.1.41
   H+ + Malonyl-acyl-carrierprotein- + cis-dec-3-enoyl-[acyl-carrier protein] => CO2 + ACP + 3-oxo-cis-dodec-5-enoyl-[acyl-carrier protein]  (cytosol)
   Genes: NODE_1_840636_839386 or NODE_10_102684_103895

36. 3-oxoacyl-[acyl-carrier-protein] reductase (n-C12:1) (rxn07987_c0), EC 1.1.1.100
   H+ + NADPH + 3-oxo-cis-dodec-5-enoyl-[acyl-carrier protein] <=> NADP + (R)-3-hydroxy-cis-dodec-5-enoyl-[acyl-carrier protein]  (cytosol)
   Genes: NODE_1_1380870_1381604

37. 3-hydroxyacyl-[acyl-carrier-protein] dehydratase (n-C12:1) (rxn07976_c0), EC 4.2.1.59, 4.2.1.58, 4.2.1.60, 4.2.1.61
   (R)-3-hydroxy-cis-dodec-5-enoyl-[acyl-carrier protein] => H2O + trans-3-cis-5-dodecenoyl-[acyl-carrier protein]  (cytosol)
   Genes: NODE_2_903050_904432

38. enoyl-[acyl-carrier-protein] reductase (NADH) (n-C12:1) (rxn08386_c0), EC 1.3.1.9
   H+ + NADH + trans-3-cis-5-dodecenoyl-[acyl-carrier protein] <=> NAD + cis-dodec-5-enoyl-[acyl-carrier protein]  (cytosol)

39. 3-oxoacyl-[acyl-carrier-protein] synthase (n-C14:1) (rxn07998_c0), EC 2.3.1.179, 2.3.1.41
   H+ + Malonyl-acyl-carrierprotein- + cis-dodec-5-enoyl-[acyl-carrier protein] => CO2 + ACP + 3-oxo-cis-myristol-7-eoyl-[acyl-carrier protein]  (cytosol)
   Genes: NODE_1_840636_839386 or NODE_10_102684_103895

40. 3-oxoacyl-[acyl-carrier-protein] reductase (n-C14:1) (rxn07989_c0), EC 1.1.1.100
   H+ + NADPH + 3-oxo-cis-myristol-7-eoyl-[acyl-carrier protein] <=> NADP + (R)-3-hydroxy-cis-myristol-7-eoyl-[acyl-carrier protein]  (cytosol)
   Genes: NODE_1_1380870_1381604

41. 3-hydroxyacyl-[acyl-carrier-protein] dehydratase (n-C14:1) (rxn07977_c0), EC 4.2.1.59, 4.2.1.58, 4.2.1.60, 4.2.1.61
   (R)-3-hydroxy-cis-myristol-7-eoyl-[acyl-carrier protein] => H2O + trans-3-cis-7-myristoleoyl-[acyl-carrier protein]  (cytosol)
   Genes: NODE_2_903050_904432

42. enoyl-[acyl-carrier-protein] reductase (NADH) (n-C14:1) (rxn08390_c0), EC 1.3.1.9
   H+ + NADH + trans-3-cis-7-myristoleoyl-[acyl-carrier protein] <=> NAD + Tetradecenoyl-ACP  (cytosol)

43. 3-oxoacyl-[acyl-carrier-protein] synthase (n-C16:1) (rxn08000_c0), EC 2.3.1.179, 2.3.1.41
   H+ + Malonyl-acyl-carrierprotein- + Tetradecenoyl-ACP => CO2 + ACP + 3-oxo-cis-palm-9-eoyl-[acyl-carrier protein]  (cytosol)
   Genes: NODE_1_840636_839386 or NODE_10_102684_103895

44. 3-oxoacyl-[acyl-carrier-protein] reductase (n-C16:1) (rxn07991_c0), EC 1.1.1.100
   H+ + NADPH + 3-oxo-cis-palm-9-eoyl-[acyl-carrier protein] <=> NADP + (R)-3-hydroxy-cis-palm-9-eoyl-[acyl-carrier protein]  (cytosol)
   Genes: NODE_1_1380870_1381604

45. 3-hydroxyacyl-[acyl-carrier-protein] dehydratase (n-C16:1) (rxn07978_c0), EC 4.2.1.59, 4.2.1.58, 4.2.1.60, 4.2.1.61
   (R)-3-hydroxy-cis-palm-9-eoyl-[acyl-carrier protein] => H2O + trans-3-cis-9-palmitoleoyl-[acyl-carrier protein]  (cytosol)
   Genes: NODE_2_903050_904432

46. enoyl-[acyl-carrier-protein] reductase (NADH) (n-C16:1) (rxn08394_c0), EC 1.3.1.9
   H+ + NADH + trans-3-cis-9-palmitoleoyl-[acyl-carrier protein] <=> NAD + Hexadecenoyl-ACP  (cytosol)

47. 3-oxoacyl-[acyl-carrier-protein] synthase (n-C18:1) (rxn08002_c0), EC 2.3.1.179, 2.3.1.41
   H+ + Malonyl-acyl-carrierprotein- + Hexadecenoyl-ACP => CO2 + ACP + 3-oxo-cis-vacc-11-enoyl-[acyl-carrier protein]  (cytosol)
   Genes: NODE_1_840636_839386 or NODE_10_102684_103895

48. 3-oxoacyl-[acyl-carrier-protein] reductase (n-C18:1) (rxn07993_c0), EC 1.1.1.100
   H+ + NADPH + 3-oxo-cis-vacc-11-enoyl-[acyl-carrier protein] <=> NADP + (R)-3-hydroxy-cis-vacc-11-enoyl-[acyl-carrier protein]  (cytosol)
   Genes: NODE_1_1380870_1381604

49. 3-hydroxyacyl-[acyl-carrier-protein] dehydratase (n-C18:1) (rxn07980_c0), EC 4.2.1.59, 4.2.1.58, 4.2.1.60, 4.2.1.61
   (R)-3-hydroxy-cis-vacc-11-enoyl-[acyl-carrier protein] => H2O + trans-3-cis-11-vacceoyl-[acyl-carrier protein]  (cytosol)
   Genes: NODE_2_903050_904432

50. enoyl-[acyl-carrier-protein] reductase (NADH) (n-C18:1) (rxn08398_c0), EC 1.3.1.9
   H+ + NADH + trans-3-cis-11-vacceoyl-[acyl-carrier protein] <=> NAD + Octadecenoyl-ACP  (cytosol)

51. b-ketoacyl synthetase (Iso-C14:0) (rxn13667_c0), EC 2.3.1.179, 2.3.1.41
   12 H+ + 8 NADPH + 4 Malonyl-acyl-carrierprotein- + Iso-C6:0 ACP => 4 CO2 + 4 H2O + 8 NADP + 4 ACP + Iso-C14:0 ACP  (cytosol)
   Genes: NODE_1_840636_839386 or NODE_10_102684_103895

52. b-ketoacyl synthetase (Iso-C15:0) (rxn13668_c0), EC 2.3.1.179, 2.3.1.41
   12 H+ + 8 NADPH + 4 Malonyl-acyl-carrierprotein- + Iso-C7:0 ACP => 4 CO2 + 4 H2O + 8 NADP + 4 ACP + iso-C15:0 ACP  (cytosol)
   Genes: NODE_1_840636_839386 or NODE_10_102684_103895

53. b-ketoacyl synthetase (C15:0) (rxn13669_c0), EC 2.3.1.179, 2.3.1.41
   15 H+ + 10 NADPH + 5 Malonyl-acyl-carrierprotein- + Fatty Acid (n-C5:0 ACP) => 5 CO2 + 5 H2O + 10 NADP + 5 ACP + pentadecanoyl-ACP (n-C15:0ACP)  (cytosol)
   Genes: NODE_1_840636_839386 or NODE_10_102684_103895

54. b-ketoacyl synthetase (Iso-C16:0) (rxn13671_c0), EC 2.3.1.179, 2.3.1.41
   15 H+ + 10 NADPH + 5 Malonyl-acyl-carrierprotein- + Iso-C6:0 ACP => 5 CO2 + 5 H2O + 10 NADP + 5 ACP + Iso-C16:0 ACP  (cytosol)
   Genes: NODE_1_840636_839386 or NODE_10_102684_103895

55. b-ketoacyl synthetase (C17:0) (rxn13673_c0), EC 2.3.1.179, 2.3.1.41
   18 H+ + 12 NADPH + 6 Malonyl-acyl-carrierprotein- + Fatty Acid (n-C5:0 ACP) => 6 CO2 + 6 H2O + 12 NADP + 6 ACP + heptadecanoyl-ACP (n-C17:0ACP)  (cytosol)
   Genes: NODE_1_840636_839386 or NODE_10_102684_103895

56. MALONYL-ACPDECARBOX-RXN (rxn27984_c0), EC 2.3.1.179, 2.3.1.41
   H+ + Malonyl-acyl-carrierprotein- => CO2 + Acetyl-ACP  (cytosol)
   Genes: NODE_1_840636_839386 or NODE_10_102684_103895

57. Acyl-[acyl-carrier-protein]:malonyl-[acyl-carrier-protein] C-acyltransferase (decarboxylating) (rxn05347_c0), EC 2.3.1.86
   H+ + Malonyl-acyl-carrierprotein- + Acetyl-ACP => CO2 + Acetoacetyl-ACP + ACP  (cytosol)
   Genes: NODE_8_175682_177280 or NODE_1_840636_839386 or NODE_10_102684_103895 or NODE_12_46972_45974 or NODE_4_289058_290056

Genes: NODE_8_175682_177280, NODE_2_903050_904432, NODE_1_1380870_1381604, NODE_1_840636_839386, NODE_10_102684_103895, NODE_12_46972_45974, NODE_4_289058_290056